Fatty acid biosynthesis in Corynebacterium pseudotuberculosis (strain I19)
Subsystem of Path2Models BMID000000142662, a genome-scale metabolic model of Corynebacterium pseudotuberculosis (strain I19). It holds 44 reactions and 5 genes.
The model assigns no subsystems; reactions are grouped by the KEGG pathway of their KEGG reaction, so a group may be only a fragment of its pathway. Arrows are two-way because the pipeline did not curate directions.

- CoA + acetyl-[acyl-carrier protein] ⇌ acetyl-CoA(4-) + holo-[acyl-carrier protein] in the intracellular. acetyl-CoA:[acyl-carrier-protein] S-acetyltransferase (EC 2.3.1.179, 2.3.1.180, 2.3.1.38, 2.3.1.41, 2.3.1.85, 2.3.1.86), encoded by CpI19_1654.
- acetyl-[acyl-carrier protein] + carboxyacetyl-[acyl-carrier protein] ⇌ acetoacetyl-[acyl-carrier protein] + CO(2) + holo-[acyl-carrier protein] in the intracellular. Acyl-[acyl-carrier-protein]:malonyl-[acyl-carrier-protein] C-acyltransferase (decarboxylating) (EC 2.3.1.179, 2.3.1.180, 2.3.1.41, 2.3.1.85, 2.3.1.86), encoded by CpI19_1654.
- CO(2) + 3-Oxohexanoyl-[acp] + holo-[acyl-carrier protein] ⇌ carboxyacetyl-[acyl-carrier protein] + Butyryl-[acp] in the intracellular. butyryl-[acyl-carrier protein]:malonyl-[acyl-carrier-protein] C-acyltransferase (decarboxylating) (EC 2.3.1.179, 2.3.1.180, 2.3.1.41, 2.3.1.85, 2.3.1.86), encoded by CpI19_1654.
- H(+) + NADH(2-) + But-2-enoyl-[acyl-carrier protein] ⇌ Butyryl-[acp] + NAD(+) in the intracellular. Butyryl-[acyl-carrier protein]:malonyl-CoA C-acyltransferase(decarboxylating, oxoacyl- and enoyl-reducing) (EC 1.3.1.9, 2.3.1.86), encoded by CpI19_1654.
- H(+) + But-2-enoyl-[acyl-carrier protein] + NADPH ⇌ Butyryl-[acp] + NADP(+) in the intracellular. Butyryl-[acyl-carrier protein]:malonyl-CoA C-acyltransferase(decarboxylating, oxoacyl- and enoyl-reducing and thioester-hydrolysing) (EC 1.3.1.10), encoded by CpI19_1654.
- H(+) + acetoacetyl-[acyl-carrier protein] + NADPH ⇌ NADP(+) + (3R)-3-Hydroxybutanoyl-[acyl-carrier protein] in the intracellular. (3R)-3-Hydroxybutanoyl-[acyl-carrier protein]:NADP+ oxidoreductase (EC 1.1.1.100, 2.3.1.85, 2.3.1.86), encoded by CpI19_1654.
- H2O + But-2-enoyl-[acyl-carrier protein] ⇌ (3R)-3-Hydroxybutanoyl-[acyl-carrier protein] in the intracellular. (3R)-3-Hydroxybutanoyl-[acyl-carrier-protein] hydro-lyase (EC 4.2.1.58, 4.2.1.59), encoded by CpI19_1654.
- H(+) + 3-Oxohexanoyl-[acp] + NADPH ⇌ (R)-3-Hydroxyhexanoyl-[acp] + NADP(+) in the intracellular. (3R)-3-Hydroxyhexanoyl-[acyl-carrier-protein]:NADP+ oxidoreductase (EC 1.1.1.100, 2.3.1.85, 2.3.1.86), encoded by CpI19_1654.
- H2O + trans-Hex-2-enoyl-[acp] ⇌ (R)-3-Hydroxyhexanoyl-[acp] in the intracellular. (3R)-3-Hydroxybutanoyl-[acyl-carrier-protein] hydro-lyase (EC 2.3.1.85, 2.3.1.86, 4.2.1.58, 4.2.1.59), encoded by CpI19_1654.
- H(+) + 3-Oxooctanoyl-[acp] + NADPH ⇌ (3R)-3-Hydroxyoctanoyl-[acyl-carrier protein] + NADP(+) in the intracellular. (3R)-3-Hydroxyoctanoyl-[acyl-carrier-protein]:NADP+ oxidoreductase (EC 1.1.1.100, 2.3.1.85, 2.3.1.86), encoded by CpI19_1654.
- H2O + trans-Oct-2-enoyl-[acp] ⇌ (3R)-3-Hydroxyoctanoyl-[acyl-carrier protein] in the intracellular. (3R)-3-Hydroxybutanoyl-[acyl-carrier-protein] hydro-lyase (EC 2.3.1.85, 2.3.1.86, 4.2.1.58, 4.2.1.59, 4.2.1.61), encoded by CpI19_1654.
- H(+) + 3-Oxodecanoyl-[acp] + NADPH ⇌ (3R)-3-Hydroxydecanoyl-[acyl-carrier protein] + NADP(+) in the intracellular. (3R)-3-Hydroxydecanoyl-[acyl-carrier-protein]:NADP+ oxidoreductase (EC 1.1.1.100, 2.3.1.85, 2.3.1.86), encoded by CpI19_1654.
- H2O + trans-Dec-2-enoyl-[acp] ⇌ (3R)-3-Hydroxydecanoyl-[acyl-carrier protein] in the intracellular. (3R)-3-Hydroxybutanoyl-[acyl-carrier-protein] hydro-lyase (EC 2.3.1.85, 2.3.1.86, 4.2.1.58, 4.2.1.59, 4.2.1.60, 4.2.1.61), encoded by CpI19_1654.
- H(+) + 3-Oxotetradecanoyl-[acp] + NADPH ⇌ (3R)-3-Hydroxytetradecanoyl-[acyl-carrier protein] + NADP(+) in the intracellular. (3R)-3-Hydroxytetradecanoyl-[acyl-carrier-protein]:NADP+ oxidoreductase (EC 1.1.1.100, 2.3.1.85, 2.3.1.86), encoded by CpI19_1654.
- H2O + trans-Tetradec-2-enoyl-[acp] ⇌ (3R)-3-Hydroxytetradecanoyl-[acyl-carrier protein] in the intracellular. (3R)-3-Hydroxypalmitoyl-[acyl-carrier-protein] hydro-lyase (EC 2.3.1.85, 2.3.1.86, 4.2.1.59, 4.2.1.61), encoded by CpI19_1654.
- H(+) + 3-oxopalmitoyl-[acyl-carrier protein] + NADPH ⇌ (3R)-3-Hydroxypalmitoyl-[acyl-carrier protein] + NADP(+) in the intracellular. (3R)-3-Hydroxypalmitoyl-[acyl-carrier-protein]:NADP+ oxidoreductase (EC 1.1.1.100, 2.3.1.85, 2.3.1.86), encoded by CpI19_1654.
- H2O + trans-Hexadec-2-enoyl-[acp] ⇌ (3R)-3-Hydroxypalmitoyl-[acyl-carrier protein] in the intracellular. (3R)-3-Hydroxypalmitoyl-[acyl-carrier-protein] hydro-lyase (EC 2.3.1.85, 2.3.1.86, 4.2.1.59, 4.2.1.61), encoded by CpI19_1654.
- H(+) + 3-Oxododecanoyl-[acp] + NADPH ⇌ (R)-3-Hydroxydodecanoyl-[acp] + NADP(+) in the intracellular. (3R)-3-Hydroxydodecanoyl-[acyl-carrier-protein]:NADP+ oxidoreductase (EC 1.1.1.100, 2.3.1.85, 2.3.1.86), encoded by CpI19_1654.
- H2O + trans-Dodec-2-enoyl-[acp] ⇌ (R)-3-Hydroxydodecanoyl-[acp] in the intracellular. (3R)-3-Hydroxybutanoyl-[acyl-carrier-protein] hydro-lyase (EC 2.3.1.85, 2.3.1.86, 4.2.1.58, 4.2.1.59, 4.2.1.60, 4.2.1.61), encoded by CpI19_1654.
- H(+) + 3-Oxostearoyl-[acp] + NADPH ⇌ 3-Hydroxyoctadecanoyl-[acp] + NADP(+) in the intracellular. R07763 (EC 1.1.1.100), encoded by CpI19_1654.
- H2O + (2E)-Octadecenoyl-[acp] ⇌ 3-Hydroxyoctadecanoyl-[acp] in the intracellular. R07764 (EC 4.2.1.134), encoded by CpI19_1654.
- H(+) + trans-Hexadec-2-enoyl-[acp] + NADPH ⇌ NADP(+) + palmitoyl-[acyl-carrier protein] in the intracellular. Hexadecanoyl-[acyl-carrier protein:malonyl-CoA C-acyltransferase(decarboxylating, oxoacyl- and enoyl-reducing and thioester-hydrolysing) (EC 1.3.1.10, 2.3.1.85), encoded by CpI19_1654.
- H(+) + NADH(2-) + trans-Hexadec-2-enoyl-[acp] ⇌ NAD(+) + palmitoyl-[acyl-carrier protein] in the intracellular. Hexadecanoyl-[acyl-carrier protein]:malonyl-CoA C-acyltransferase(decarboxylating, oxoacyl- and enoyl-reducing) (EC 1.3.1.9, 2.3.1.86), encoded by CpI19_1654.
- CO(2) + 3-Oxostearoyl-[acp] + holo-[acyl-carrier protein] ⇌ carboxyacetyl-[acyl-carrier protein] + palmitoyl-[acyl-carrier protein] in the intracellular. R07762 (EC 2.3.1.179, 2.3.1.199, 2.3.1.41), encoded by CpI19_1654.
- H2O + palmitoyl-[acyl-carrier protein] ⇌ H(+) + palmitate + holo-[acyl-carrier protein] in the intracellular. Oleoyl-[acyl-carrier protein] hydrolase (EC 2.3.1.85, 3.1.2.14), encoded by CpI19_1654.
- CO(2) + 3-Oxooctanoyl-[acp] + holo-[acyl-carrier protein] ⇌ carboxyacetyl-[acyl-carrier protein] + Hexanoyl-[acp] in the intracellular. hexanoyl-[acyl-carrier protein]:malonyl-[acyl-carrier-protein] C-acyltransferase (decarboxylating) (EC 2.3.1.179, 2.3.1.180, 2.3.1.41, 2.3.1.85, 2.3.1.86), encoded by CpI19_1654.
- H(+) + NADH(2-) + trans-Hex-2-enoyl-[acp] ⇌ Hexanoyl-[acp] + NAD(+) in the intracellular. Hexanoyl-[acyl-carrier protein]:malonyl-CoA C-acyltransferase(decarboxylating, oxoacyl- and enoyl-reducing) (EC 1.3.1.9, 2.3.1.86), encoded by CpI19_1654.
- H(+) + trans-Hex-2-enoyl-[acp] + NADPH ⇌ Hexanoyl-[acp] + NADP(+) in the intracellular. Hexanoyl-[acyl-carrier protein]:oxoacyl- and enoyl-reducing and thioester-hydrolysing) (EC 1.3.1.10, 2.3.1.85), encoded by CpI19_1654.
- H(+) + trans-Tetradec-2-enoyl-[acp] + NADPH ⇌ NADP(+) + myristoyl-[acyl-carrier protein] in the intracellular. Tetradecanoyl-[acyl-carrier protein]:malonyl-CoA C-acyltransferase(decarboxylating, oxoacyl- and enoyl-reducing and thioester-hydrolysing) (EC 1.3.1.10, 2.3.1.85), encoded by CpI19_1654.
- CO(2) + 3-oxopalmitoyl-[acyl-carrier protein] + holo-[acyl-carrier protein] ⇌ carboxyacetyl-[acyl-carrier protein] + myristoyl-[acyl-carrier protein] in the intracellular. Tetradecanoyl-[acyl-carrier protein]:malonyl-[acyl-carrier-protein] C-acyltransferase (decarboxylating) (EC 2.3.1.179, 2.3.1.180, 2.3.1.41, 2.3.1.85, 2.3.1.86), encoded by CpI19_1654.
- CO(2) + 3-Oxodecanoyl-[acp] + holo-[acyl-carrier protein] ⇌ carboxyacetyl-[acyl-carrier protein] + octanoyl-[acyl-carrier protein] in the intracellular. Octanoyl-[acyl-carrier protein]:malonyl-[acyl-carrier-protein] C-acyltransferase (decarboxylating) (EC 2.3.1.179, 2.3.1.180, 2.3.1.41, 2.3.1.85, 2.3.1.86), encoded by CpI19_1654.
- CO(2) + 3-Oxododecanoyl-[acp] + holo-[acyl-carrier protein] ⇌ decanoyl-[acyl-carrier protein] + carboxyacetyl-[acyl-carrier protein] in the intracellular. Decanoyl-[acyl-carrier protein]:malonyl-[acyl-carrier-protein] C-acyltransferase (decarboxylating) (EC 2.3.1.179, 2.3.1.180, 2.3.1.41, 2.3.1.85, 2.3.1.86), encoded by CpI19_1654.
- H(+) + NADH(2-) + trans-Dec-2-enoyl-[acp] ⇌ decanoyl-[acyl-carrier protein] + NAD(+) in the intracellular. Decanoyl-[acyl-carrier protein]:malonyl-CoA C-acyltransferase(decarboxylating, oxoacyl- and enoyl-reducing) (EC 1.3.1.9, 2.3.1.86), encoded by CpI19_1654.
- H(+) + trans-Dec-2-enoyl-[acp] + NADPH ⇌ decanoyl-[acyl-carrier protein] + NADP(+) in the intracellular. Decanoyl-[acyl-carrier protein]:malonyl-CoA C-acyltransferase(decarboxylating, oxoacyl- and enoyl-reducing and thioester-hydrolysing) (EC 1.3.1.10, 2.3.1.85), encoded by CpI19_1654.
- H(+) + trans-Dodec-2-enoyl-[acp] + NADPH ⇌ NADP(+) + a dodecanoyl-[acp] in the intracellular. Dodecanoyl-[acyl-carrier protein]: malonyl-CoA C-acyltransferase(decarboxylating, oxoacyl- and enoyl-reducing and thioester-hydrolysing) (EC 1.3.1.10, 2.3.1.85), encoded by CpI19_1654.
- CO(2) + 3-Oxotetradecanoyl-[acp] + holo-[acyl-carrier protein] ⇌ carboxyacetyl-[acyl-carrier protein] + a dodecanoyl-[acp] in the intracellular. dodecanoyl-[acyl-carrier-protein]:malonyl-[acyl-carrier-protein] C-acyltransferase (decarboxylating) (EC 2.3.1.179, 2.3.1.180, 2.3.1.41, 2.3.1.85, 2.3.1.86), encoded by CpI19_1654.
- H(+) + NADH(2-) + trans-Dodec-2-enoyl-[acp] ⇌ a dodecanoyl-[acp] + NAD(+) in the intracellular. Dodecanoyl-[acyl-carrier protein]:malonyl-CoA C-acyltransferase(decarboxylating, oxoacyl- and enoyl-reducing) (EC 1.3.1.9, 2.3.1.86), encoded by CpI19_1654.
- H(+) + NADH(2-) + trans-Oct-2-enoyl-[acp] ⇌ NAD(+) + octanoyl-[acyl-carrier protein] in the intracellular. Octanoyl-[acyl-carrier protein]:malonyl-CoA C-acyltransferase(decarboxylating, oxoacyl- and enoyl-reducing) (EC 1.3.1.9, 2.3.1.86), encoded by CpI19_1654.
- H(+) + NADH(2-) + trans-Tetradec-2-enoyl-[acp] ⇌ myristoyl-[acyl-carrier protein] + NAD(+) in the intracellular. Tetradecanoyl-[acyl-carrier protein]:malonyl-CoA C-acyltransferase(decarboxylating, oxoacyl- and enoyl-reducing) (EC 1.3.1.9, 2.3.1.86), encoded by CpI19_1654.
- H(+) + NADH(2-) + (2E)-Octadecenoyl-[acp] ⇌ Octadecanoyl-[acyl-carrier protein] + NAD(+) in the intracellular. R07765 (EC 1.3.1.93), encoded by CpI19_1654.
- stearate + holo-[acyl-carrier protein] ⇌ Octadecanoyl-[acyl-carrier protein] + H2O in the intracellular. R08163 (EC 3.1.2.14), encoded by CpI19_1654.
- H(+) + trans-Oct-2-enoyl-[acp] + NADPH ⇌ NADP(+) + octanoyl-[acyl-carrier protein] in the intracellular. Octanoyl-[acyl-carrier protein]:malonyl-CoA C-acyltransferase(decarboxylating, oxoacyl- and enoyl-reducing and thioester-hydrolysing) (EC 1.3.1.10, 2.3.1.85), encoded by CpI19_1654.
- diphosphate(3-) + AMP + palmitoyl-CoA ⇌ palmitate + CoA + ATP in the intracellular. Palmitate:CoA ligase (AMP-forming) (EC 6.2.1.12, 6.2.1.3), encoded by CpI19_0258 or CpI19_1539.
- H(+) + malonyl-CoA(5-) + ADP + phosphate ⇌ acetyl-CoA(4-) + ATP + bicarbonate in the intracellular. Acetyl-CoA:carbon-dioxide ligase (ADP-forming) (EC 6.4.1.2), encoded by CpI19_0606 or CpI19_0479.